Isoquinoline alkaloid biosynthesis in Cutibacterium acnes HL086PA1
Subsystem of AGORA2 Cutibacterium acnes HL086PA1, a genome-scale metabolic model of Cutibacterium acnes HL086PA1, version 2.01. It holds 3 reactions and 4 genes.

1. (R)-reticuline:NADP+ oxidoreductase
   1,2-Dehydroreticulinium + NADPH <=> NADP+ + (R)-Reticuline  (cytosol)
   Genes: WP_002535671.1 or WP_002516174.1

2. S-Adenosyl-L-methionine:unsaturated-phospholipid methyltransferase
   S-Adenosyl-L-methionine + Phospholipid olefinic fatty acid <=> S-Adenosyl-L-homocysteine + H+ + Phospholipid methylene fatty acid  (cytosol)
   Genes: HMPREF9591_RS01275

3. S-adenosyl-L-methionine:myricetin O-methyltransferase
   S-Adenosyl-L-methionine + Myricetin <=> S-Adenosyl-L-homocysteine + H+ + 3-O-Methylmyricetin  (cytosol)
   Genes: WP_002518019.1

Genes: WP_002535671.1, WP_002516174.1, HMPREF9591_RS01275, WP_002518019.1